Galactose metabolism in Merdimonas faecis (metagenomic species pangenome msp_0379)
Subsystem of Gut microbiome atlas model msp_0379, a genome-scale metabolic model of Merdimonas faecis (metagenomic species pangenome msp_0379). It holds 22 reactions.
The model file names no subsystems; reactions are grouped by the subsystem or pathway that their identifiers have in BiGG, VMH, KEGG or MetaCyc, so a group may be only a fragment of its pathway.

1. UDPglucose 4-epimerase (rxn00214), EC 5.1.3.2
   UDP-glucose <=> UDP-galactose  (cytosol)

2. UDP-D-galactopyranose furanomutase (rxn00358), EC 5.4.99.9
   UDP-galactose <=> UDP-D-galacto-1,4-furanose  (cytosol)

3. UDPglucose:alpha-D-galactose-1-phosphate uridylyltransferase (rxn00701), EC 2.7.7.12
   UDP-glucose + D-Galactose 1-phosphate <=> UDP-galactose + Glucose-1-phosphate  (cytosol)

4. Galactosylglycerol galactohydrolase (rxn00819), EC 3.2.1.22
   H2O + Galactosylglycerol => Glycerol + Galactose  (cytosol)

5. ATP:D-galactose 1-phosphotransferase (rxn00808), EC 2.7.1.6
   ATP + Galactose => ADP + D-Galactose 1-phosphate  (cytosol)

6. D-Galactose:NAD+ 1-oxidoreductase (rxn11551), EC 1.1.1.21
   NADH + H+ + Galactose <=> NAD + Dulcose  (cytosol)

7. D-Galactose:NADP+ 1-oxidoreductase (rxn11552), EC 1.1.1.21
   NADPH + H+ + Galactose <=> NADP + Dulcose  (cytosol)

8. 1-alpha-D-Galactosyl-myo-inositol galactohydrolase (rxn00890), EC 3.2.1.22
   H2O + Galactinol => Galactose + L-Inositol  (cytosol)

9. Epimelibiose galactohydrolase (rxn00977), EC 3.2.1.22
   H2O + Epimelibiose => Galactose + D-Mannose  (cytosol)

10. Melibiitol galactohydrolase (rxn02093), EC 3.2.1.22
   H2O + Melibiitol => Galactose + Sorbitol  (cytosol)

11. ATP:D-tagatose-6-phosphate 1-phosphotransferase (rxn02314), EC 2.7.1.11, 2.7.1.144, 2.7.1.145, 2.7.1.56
   ATP + D-Tagatose 6-phosphate => ADP + D-Tagatose 1,6-biphosphate  (cytosol)

12. D-Tagatose 1,6-bisphosphate triosephosphate lyase (rxn00787), EC 4.1.2.40
   D-Tagatose 1,6-biphosphate <=> Glycerone-phosphate + Glyceraldehyde3-phosphate  (cytosol)

13. ITP:D-Tagatose 6-phosphate 1-phosphotransferase (rxn02317), EC 2.7.1.11
   ITP + D-Tagatose 6-phosphate <=> IDP + D-Tagatose 1,6-biphosphate  (cytosol)

14. CTP:D-Tagatose 6-phosphate 1-phosphotransferase (rxn02315), EC 2.7.1.11
   CTP + D-Tagatose 6-phosphate => CDP + D-Tagatose 1,6-biphosphate  (cytosol)

15. UTP:D-Tagatose 6-phosphate 1-phosphotransferase (rxn02316), EC 2.7.1.11
   UTP + D-Tagatose 6-phosphate => UDP + D-Tagatose 1,6-biphosphate  (cytosol)

16. a-galactosidase (stachyose) (rxn02596), EC 3.2.1.22
   H2O + Stachyose => Galactose + Melitose  (cytosol)

17. Raffinose galactohydrolase (rxn00818), EC 3.2.1.22
   H2O + Melitose => Sucrose + Galactose  (cytosol)

18. alpha-D-Glucoside glucohydrolase (rxn00575), EC 3.2.1.20, 3.2.1.26, 3.2.1.48
   H2O + Sucrose => D-Glucose + D-Fructose  (cytosol)

19. Raffinose fructohydrolase (rxn01737), EC 3.2.1.26
   H2O + Melitose => D-Fructose + Melibiose  (cytosol)

20. alpha-D-Glucoside glucohydrolase (rxn00817), EC 3.2.1.20, 3.2.1.22
   H2O + Melibiose => D-Glucose + Galactose  (cytosol)

21. Stachyose fructohydrolase (rxn02597), EC 3.2.1.26
   H2O + Stachyose => D-Fructose + Manninotriose  (cytosol)

22. rxn03838, EC 3.2.1.22
   H2O + Manninotriose => Galactose + Melibiose  (cytosol)